# Biosynthesis of amino acids - Pelolinea submarina
KEGG pathway psub01230
Organism: Pelolinea submarina (Prokaryotes > Bacteria > Chloroflexota > Pelolinea)
Genes are placed on KEGG's reference pathway by orthology. The organism may not use every step.
Class: Pathway map

[Valine/isoleucine biosynthesis, pyruvate => valine / 2-oxobutanoate => isoleucine (module M00019, complete in this genome)]
(1) Pyruvate => (S)-2-Acetolactate. (S)-2-Acetolactate + CO2 <=> 2 Pyruvate (R00226, EC 2.2.1.6). Catalysed by acetolactate synthase I/II/III large subunit: Pelsub_P0429; acetolactate synthase I/III small subunit: Pelsub_P0430.
(2) (S)-2-Acetolactate <=> 3-Hydroxy-3-methyl-2-oxobutanoic acid (R05071, EC 1.1.1.86). Catalysed by ketol-acid reductoisomerase: Pelsub_P0431.
(3) 3-Hydroxy-3-methyl-2-oxobutanoic acid => (R)-2,3-Dihydroxy-3-methylbutanoate. (R)-2,3-Dihydroxy-3-methylbutanoate + NADP+ <=> 3-Hydroxy-3-methyl-2-oxobutanoic acid + NADPH + H+ (R04440, EC 1.1.1.86). Catalysed by ketol-acid reductoisomerase: Pelsub_P0431.
* Alternative to steps 2-3: (S)-2-Acetolactate => (R)-2,3-Dihydroxy-3-methylbutanoate. (R)-2,3-Dihydroxy-3-methylbutanoate + NADP+ <=> (S)-2-Acetolactate + NADPH + H+ (R04439, EC 1.1.1.86). Catalysed by ketol-acid reductoisomerase: Pelsub_P0431.
(4) (R)-2,3-Dihydroxy-3-methylbutanoate => 3-Methyl-2-oxobutanoic acid. (R)-2,3-Dihydroxy-3-methylbutanoate <=> 3-Methyl-2-oxobutanoic acid + H2O (R04441, EC 4.2.1.9). Catalysed by dihydroxy-acid dehydratase: Pelsub_P0428.
(5) 3-Methyl-2-oxobutanoic acid <=> L-Valine. L-Valine + 2-Oxoglutarate <=> 3-Methyl-2-oxobutanoic acid + L-Glutamate (R01214, EC 2.6.1.42). Catalysed by branched-chain amino acid aminotransferase: Pelsub_P0437.
(6) New starting compound: 2-Oxobutanoate => (S)-2-Aceto-2-hydroxybutanoate. Pyruvate + 2-Oxobutanoate <=> (S)-2-Aceto-2-hydroxybutanoate + CO2 (R08648, EC 2.2.1.6). Catalysed by acetolactate synthase I/II/III large subunit: Pelsub_P0429; acetolactate synthase I/III small subunit: Pelsub_P0430.
(7) (S)-2-Aceto-2-hydroxybutanoate <=> (R)-3-Hydroxy-3-methyl-2-oxopentanoate (R05069, EC 1.1.1.86). Catalysed by ketol-acid reductoisomerase: Pelsub_P0431.
(8) (R)-3-Hydroxy-3-methyl-2-oxopentanoate => (R)-2,3-Dihydroxy-3-methylpentanoate. (R)-2,3-Dihydroxy-3-methylpentanoate + NADP+ <=> (R)-3-Hydroxy-3-methyl-2-oxopentanoate + NADPH + H+ (R05068, EC 1.1.1.86). Catalysed by ketol-acid reductoisomerase: Pelsub_P0431.
(9) (R)-2,3-Dihydroxy-3-methylpentanoate => (S)-3-Methyl-2-oxopentanoic acid. (R)-2,3-Dihydroxy-3-methylpentanoate <=> (S)-3-Methyl-2-oxopentanoic acid + H2O (R05070, EC 4.2.1.9). Catalysed by dihydroxy-acid dehydratase: Pelsub_P0428.
(10) (S)-3-Methyl-2-oxopentanoic acid <=> L-Isoleucine. L-Isoleucine + 2-Oxoglutarate <=> (S)-3-Methyl-2-oxopentanoic acid + L-Glutamate (R02199, EC 2.6.1.42). Catalysed by branched-chain amino acid aminotransferase: Pelsub_P0437.

[Glycolysis, core module involving three-carbon compounds (module M00002, complete in this genome)]
(1) Glycerone phosphate <=> D-Glyceraldehyde 3-phosphate. D-Glyceraldehyde 3-phosphate <=> Glycerone phosphate (R01015, EC 5.3.1.1). Catalysed by triosephosphate isomerase (TIM): Pelsub_P2408, Pelsub_P3000.
(2) D-Glyceraldehyde 3-phosphate <=> 3-Phospho-D-glyceroyl phosphate. D-Glyceraldehyde 3-phosphate + Orthophosphate + NAD+ <=> 3-Phospho-D-glyceroyl phosphate + NADH + H+ (R01061, EC 1.2.1.12, 1.2.1.59). Catalysed by glyceraldehyde 3-phosphate dehydrogenase (phosphorylating): Pelsub_P1470; glyceraldehyde-3-phosphate dehydrogenase (NAD(P)+) (phosphorylating): Pelsub_P0893. Alternatively: D-Glyceraldehyde 3-phosphate + Orthophosphate + NADP+ <=> 3-Phospho-D-glyceroyl phosphate + NADPH + H+ (R01063, EC 1.2.1.59). Catalysed by glyceraldehyde-3-phosphate dehydrogenase (NAD(P)+) (phosphorylating): Pelsub_P0893.
(3) 3-Phospho-D-glyceroyl phosphate <=> 3-Phospho-D-glycerate. ATP + 3-Phospho-D-glycerate <=> ADP + 3-Phospho-D-glyceroyl phosphate (R01512, EC 2.7.2.3). Catalysed by phosphoglycerate kinase: Pelsub_P0894, Pelsub_P1471.
(4) 3-Phospho-D-glycerate <=> 2-Phospho-D-glycerate. 2-Phospho-D-glycerate <=> 3-Phospho-D-glycerate (R01518, EC 5.4.2.11). Catalysed by 2,3-bisphosphoglycerate-dependent phosphoglycerate mutase: Pelsub_P1680, Pelsub_P2972; 2,3-bisphosphoglycerate-dependent phosphoglycerate mutase: Pelsub_P0225, Pelsub_P0537.
(5) 2-Phospho-D-glycerate <=> Phosphoenolpyruvate. 2-Phospho-D-glycerate <=> Phosphoenolpyruvate + H2O (R00658, EC 4.2.1.11). Catalysed by enolase 1/2/3: Pelsub_P1541.
(6) Phosphoenolpyruvate => Pyruvate. ATP + Pyruvate <=> ADP + Phosphoenolpyruvate (R00200, EC 2.7.1.40). Catalysed by pyruvate kinase: Pelsub_P1811.

[Threonine biosynthesis, aspartate => homoserine => threonine (module M00018, complete in this genome)]
(1) L-Aspartate => 4-Phospho-L-aspartate. ATP + L-Aspartate <=> ADP + 4-Phospho-L-aspartate (R00480, EC 2.7.2.4). Catalysed by aspartate kinase: Pelsub_P3022.
(2) 4-Phospho-L-aspartate => L-Aspartate 4-semialdehyde. L-Aspartate 4-semialdehyde + Orthophosphate + NADP+ <=> 4-Phospho-L-aspartate + NADPH + H+ (R02291, EC 1.2.1.11). Catalysed by aspartate-semialdehyde dehydrogenase: Pelsub_P3023.
(3) L-Aspartate 4-semialdehyde => L-Homoserine. L-Homoserine + NAD+ <=> L-Aspartate 4-semialdehyde + NADH + H+ (R01773, EC 1.1.1.3). Catalysed by homoserine dehydrogenase: Pelsub_P0041. Alternatively: L-Homoserine + NADP+ <=> L-Aspartate 4-semialdehyde + NADPH + H+ (R01775, EC 1.1.1.3). Catalysed by homoserine dehydrogenase: Pelsub_P0041.
(4) L-Homoserine => O-Phospho-L-homoserine. ATP + L-Homoserine <=> ADP + O-Phospho-L-homoserine (R01771, EC 2.7.1.39). Catalysed by homoserine kinase: Pelsub_P1584.
(5) O-Phospho-L-homoserine => L-Threonine. O-Phospho-L-homoserine + H2O <=> L-Threonine + Orthophosphate (R01466, EC 4.2.3.1). Catalysed by threonine synthase: Pelsub_P1585, Pelsub_P2191, Pelsub_P2842.

[Lysine biosynthesis, mediated by LysW, 2-aminoadipate => lysine (module M00031, complete in this genome)]
(1) L-2-Aminoadipate => LysW-gamma-L-alpha-aminoadipate. L-2-Aminoadipate + alpha-Aminoadipate carrier protein LysW + ATP <=> LysW-gamma-L-alpha-aminoadipate + ADP + Orthophosphate (R09775, EC 6.3.2.43). Catalysed by [lysine-biosynthesis-protein LysW]---L-2-aminoadipate ligase: Pelsub_P1480, Pelsub_P2050.
(2) LysW-gamma-L-alpha-aminoadipate => LysW-gamma-L-alpha-aminoadipyl 6-phosphate. LysW-gamma-L-alpha-aminoadipate + ATP <=> LysW-gamma-L-alpha-aminoadipyl 6-phosphate + ADP (R09776, EC 2.7.2.17). Catalysed by [amino group carrier protein]-L-2-aminoadipate/L-glutamate 6-kinase: Pelsub_P1478.
(3) LysW-gamma-L-alpha-aminoadipyl 6-phosphate => LysW-gamma-L-alpha-aminoadipate 6-semialdehyde. LysW-gamma-L-alpha-aminoadipyl 6-phosphate + NADPH + H+ <=> LysW-gamma-L-alpha-aminoadipate 6-semialdehyde + NADP+ + Orthophosphate (R09777, EC 1.2.1.103). Catalysed by [amino group carrier protein]-6-phospho-L-2-aminoadipate/5-phospho-L-glutamate reductase: Pelsub_P1479.
(4) LysW-gamma-L-alpha-aminoadipate 6-semialdehyde => LysW-gamma-L-lysine. LysW-gamma-L-alpha-aminoadipate 6-semialdehyde + L-Glutamate <=> LysW-gamma-L-lysine + 2-Oxoglutarate (R09778, EC 2.6.1.118). Catalysed by [amino-group carrier protein]-gamma-(L-lysyl/L-ornithyl)-L-glutamate aminotransferase: Pelsub_P1477.
(5) LysW-gamma-L-lysine => L-Lysine. LysW-gamma-L-lysine + H2O <=> L-Lysine + alpha-Aminoadipate carrier protein LysW (R09779, EC 3.5.1.130). Catalysed by [amino group carrier protein]-lysine/ornithine hydrolase: Pelsub_P1476.

[Pentose phosphate pathway, non-oxidative phase, fructose-6P => ribose-5P (module M00007, complete in this genome)]
(1) D-Fructose 6-phosphate + D-Glyceraldehyde 3-phosphate <=> D-Erythrose 4-phosphate + D-Xylulose 5-phosphate (R01067, EC 2.2.1.1). Catalysed by transketolase: Pelsub_P0238, Pelsub_P0239, Pelsub_P0494, Pelsub_P0495, Pelsub_P0496, Pelsub_P1944, Pelsub_P2356, Pelsub_P2357.
(2) D-Erythrose 4-phosphate + D-Fructose 6-phosphate <=> Sedoheptulose 7-phosphate + D-Glyceraldehyde 3-phosphate. Sedoheptulose 7-phosphate + D-Glyceraldehyde 3-phosphate <=> D-Erythrose 4-phosphate + D-Fructose 6-phosphate (R08575, EC 2.2.1.2). Catalysed by transaldolase: Pelsub_P0280, Pelsub_P1112, Pelsub_P1205, Pelsub_P2354.
(3) Sedoheptulose 7-phosphate + D-Glyceraldehyde 3-phosphate <=> D-Ribose 5-phosphate + D-Xylulose 5-phosphate (R01641, EC 2.2.1.1). Catalysed by transketolase: Pelsub_P0238, Pelsub_P0239, Pelsub_P0494, Pelsub_P0495, Pelsub_P0496, Pelsub_P1944, Pelsub_P2356, Pelsub_P2357.
(4) D-Xylulose 5-phosphate <=> D-Ribulose 5-phosphate. D-Ribulose 5-phosphate <=> D-Xylulose 5-phosphate (R01529, EC 5.1.3.1). Catalysed by ribulose-phosphate 3-epimerase: Pelsub_P1789, Pelsub_P2508.
(5) D-Ribulose 5-phosphate <=> D-Ribose 5-phosphate. D-Ribose 5-phosphate <=> D-Ribulose 5-phosphate (R01056, EC 5.3.1.6). Catalysed by ribose 5-phosphate isomerase B: Pelsub_P0754, Pelsub_P0767, Pelsub_P1003, Pelsub_P1943.

[Citrate cycle, first carbon oxidation, oxaloacetate => 2-oxoglutarate (module M00010, complete in this genome)]
(1) Oxaloacetate + Acetyl-CoA => Citrate. Citrate + CoA <=> Acetyl-CoA + H2O + Oxaloacetate (R00351, EC 2.3.3.1). Catalysed by citrate synthase: Pelsub_P2843.
(2) Citrate => Isocitrate. Citrate <=> cis-Aconitate + H2O (R01325, EC 4.2.1.3). Catalysed by aconitate hydratase A / 2-methylisocitrate dehydratase: Pelsub_P2846. Then: Isocitrate <=> cis-Aconitate + H2O (R01900, EC 4.2.1.3). Catalysed by aconitate hydratase A / 2-methylisocitrate dehydratase: Pelsub_P2846. Alternatively: Citrate <=> Isocitrate (R01324, EC 4.2.1.3). Catalysed by aconitate hydratase A / 2-methylisocitrate dehydratase: Pelsub_P2846.
(3) Isocitrate => 2-Oxoglutarate. Isocitrate + NADP+ <=> Oxalosuccinate + NADPH + H+ (R01899, EC 1.1.1.42). Catalysed by isocitrate dehydrogenase: Pelsub_P2845. Then: Oxalosuccinate <=> 2-Oxoglutarate + CO2 (R00268, EC 1.1.1.42). Catalysed by isocitrate dehydrogenase: Pelsub_P2845. Alternatively: Isocitrate + NADP+ <=> 2-Oxoglutarate + CO2 + NADPH + H+ (R00267, EC 1.1.1.42). Catalysed by isocitrate dehydrogenase: Pelsub_P2845.

[Proline biosynthesis, glutamate => proline (module M00015, complete in this genome)]
(1) L-Glutamate => L-Glutamyl 5-phosphate. ATP + L-Glutamate <=> ADP + L-Glutamyl 5-phosphate (R00239, EC 2.7.2.11). Catalysed by glutamate 5-kinase: Pelsub_P1078.
(2) L-Glutamyl 5-phosphate => L-Glutamate 5-semialdehyde. L-Glutamate 5-semialdehyde + Orthophosphate + NADP+ <=> L-Glutamyl 5-phosphate + NADPH + H+ (R03313, EC 1.2.1.41). Catalysed by glutamate-5-semialdehyde dehydrogenase: Pelsub_P1079.
(3) L-Glutamate 5-semialdehyde => (S)-1-Pyrroline-5-carboxylate. L-Glutamate 5-semialdehyde <=> (S)-1-Pyrroline-5-carboxylate + H2O (R03314). Non-enzymatic.
(4) (S)-1-Pyrroline-5-carboxylate => L-Proline. L-Proline + NADP+ <=> (S)-1-Pyrroline-5-carboxylate + NADPH + H+ (R01251, EC 1.5.1.2). Catalysed by pyrroline-5-carboxylate reductase: Pelsub_P1456.

[Arginine biosynthesis, ornithine => arginine (module M00844, complete in this genome)]
(1) Carbamoyl phosphate + L-Ornithine => L-Citrulline. Carbamoyl phosphate + L-Ornithine <=> Orthophosphate + L-Citrulline (R01398, EC 2.1.3.3). Catalysed by ornithine carbamoyltransferase: Pelsub_P1809.
(2) L-Citrulline + L-Aspartate => N-(L-Arginino)succinate. ATP + L-Citrulline + L-Aspartate <=> AMP + Diphosphate + N-(L-Arginino)succinate (R01954, EC 6.3.4.5). Catalysed by argininosuccinate synthase: Pelsub_P1873.
(3) N-(L-Arginino)succinate => L-Arginine + Fumarate. N-(L-Arginino)succinate <=> Fumarate + L-Arginine (R01086, EC 4.3.2.1). Catalysed by argininosuccinate lyase: Pelsub_P1874.

[Cysteine biosynthesis, serine => cysteine (module M00021, complete in this genome)]
(1) L-Serine => O-Acetyl-L-serine. L-Serine + Acetyl-CoA <=> O-Acetyl-L-serine + CoA (R00586, EC 2.3.1.30). Catalysed by serine O-acetyltransferase: Pelsub_P0069.
(2) O-Acetyl-L-serine + Hydrogen sulfide => L-Cysteine. O-Acetyl-L-serine + Hydrogen sulfide <=> L-Cysteine + Acetate (R00897, EC 2.5.1.47). Catalysed by cysteine synthase: Pelsub_P0068, Pelsub_P2189.

[Methionine biosynthesis, aspartate => homoserine => methionine (module M00017, partly present)]
(1) L-Aspartate => 4-Phospho-L-aspartate. Reaction R00480 (Pelsub_P3022), as in step 1 of module M00018.
(2) 4-Phospho-L-aspartate => L-Aspartate 4-semialdehyde. Reaction R02291 (Pelsub_P3023), as in step 2 of module M00018.
(3) L-Aspartate 4-semialdehyde => L-Homoserine. Reaction R01773 (Pelsub_P0041), as in step 3 of module M00018. Alternatively: Reaction R01775 (Pelsub_P0041), as in step 3 of module M00018.
(4) L-Homoserine => O-Succinyl-L-homoserine. Succinyl-CoA + L-Homoserine <=> CoA + O-Succinyl-L-homoserine (R01777, EC 2.3.1.46). Catalysed by homoserine O-succinyltransferase/O-acetyltransferase: Pelsub_P1534.
(5) O-Succinyl-L-homoserine => L-Cystathionine. Reaction R03260. No gene is listed for this step.
(6) From the product of step 3: L-Homoserine => O-Phospho-L-homoserine. Reaction R01771 (Pelsub_P1584), as in step 4 of module M00018.
(7) O-Phospho-L-homoserine => L-Cystathionine. Reaction R13363. No gene is listed for this step.
(8) L-Cystathionine => L-Homocysteine. L-Cystathionine + H2O <=> L-Homocysteine + Ammonia + Pyruvate (R01286, EC 4.4.1.13). Catalysed by cysteine-S-conjugate beta-lyase: Pelsub_P1400.
(9) L-Homocysteine => L-Methionine. 5-Methyltetrahydrofolate + L-Homocysteine <=> Tetrahydrofolate + L-Methionine (R00946, EC 2.1.1.13). Catalysed by 5-methyltetrahydrofolate--homocysteine methyltransferase: Pelsub_P1682, Pelsub_P2627; methionine synthase / methylenetetrahydrofolate reductase (NADH): Pelsub_P2628. Alternatively: 5-Methyltetrahydropteroyltri-L-glutamate + L-Homocysteine <=> Tetrahydropteroyltri-L-glutamate + L-Methionine (R04405, EC 2.1.1.14). Catalysed by 5-methyltetrahydropteroyltriglutamate--homocysteine methyltransferase: Pelsub_P1507.

[Shikimate pathway, phosphoenolpyruvate + erythrose-4P => chorismate (module M00022, partly present)]
(1) Phosphoenolpyruvate + D-Erythrose 4-phosphate => 2-Dehydro-3-deoxy-D-arabino-heptonate 7-phosphate. Phosphoenolpyruvate + D-Erythrose 4-phosphate + H2O <=> 2-Dehydro-3-deoxy-D-arabino-heptonate 7-phosphate + Orthophosphate (R01826, EC 2.5.1.54). Catalysed by 3-deoxy-7-phosphoheptulonate synthase: Pelsub_P1219.
(2) 2-Dehydro-3-deoxy-D-arabino-heptonate 7-phosphate => 3-Dehydroquinate. 2-Dehydro-3-deoxy-D-arabino-heptonate 7-phosphate <=> 3-Dehydroquinate + Orthophosphate (R03083, EC 4.2.3.4). Catalysed by shikimate kinase / 3-dehydroquinate synthase: Pelsub_P1224.
(3) 3-Dehydroquinate => 3-Dehydroshikimate. 3-Dehydroquinate <=> 3-Dehydroshikimate + H2O (R03084, EC 4.2.1.10). Catalysed by 3-dehydroquinate dehydratase II: Pelsub_P1225.
(4) 3-Dehydroshikimate => Shikimate. Reaction R02413. No gene is listed for this step.
(5) Shikimate => Shikimate 3-phosphate. ATP + Shikimate <=> ADP + Shikimate 3-phosphate (R02412, EC 2.7.1.71). Catalysed by shikimate kinase / 3-dehydroquinate synthase: Pelsub_P1224.
(6) Shikimate 3-phosphate => 5-O-(1-Carboxyvinyl)-3-phosphoshikimate. Phosphoenolpyruvate + Shikimate 3-phosphate <=> Orthophosphate + 5-O-(1-Carboxyvinyl)-3-phosphoshikimate (R03460, EC 2.5.1.19). Catalysed by 3-phosphoshikimate 1-carboxyvinyltransferase: Pelsub_P1221.
(7) 5-O-(1-Carboxyvinyl)-3-phosphoshikimate => Chorismate. 5-O-(1-Carboxyvinyl)-3-phosphoshikimate <=> Chorismate + Orthophosphate (R01714, EC 4.2.3.5). Catalysed by chorismate synthase: Pelsub_P1223.

[Histidine biosynthesis, PRPP => histidine (module M00026, partly present)]
(1) 5-Phospho-alpha-D-ribose 1-diphosphate => 1-(5-Phospho-D-ribosyl)-ATP. 1-(5-Phospho-D-ribosyl)-ATP + Diphosphate <=> ATP + 5-Phospho-alpha-D-ribose 1-diphosphate (R01071, EC 2.4.2.17). Catalysed by ATP phosphoribosyltransferase: Pelsub_P1978.
(2) 1-(5-Phospho-D-ribosyl)-ATP => Phosphoribosyl-AMP. Reaction R04035. No gene is listed for this step.
(3) Phosphoribosyl-AMP => 5-(5-Phospho-D-ribosylaminoformimino)-1-(5-phosphoribosyl)-imidazole-4-carboxamide. Reaction R04037. No gene is listed for this step.
(4) 5-(5-Phospho-D-ribosylaminoformimino)-1-(5-phosphoribosyl)-imidazole-4-carboxamide <=> N-(5'-Phospho-D-1'-ribulosylformimino)-5-amino-1-(5''-phospho-D-ribosyl)-4-imidazolecarboxamide (R04640, EC 5.3.1.16). Catalysed by phosphoribosylformimino-5-aminoimidazole carboxamide ribotide isomerase: Pelsub_P1973.
(5) N-(5'-Phospho-D-1'-ribulosylformimino)-5-amino-1-(5''-phospho-D-ribosyl)-4-imidazolecarboxamide => D-erythro-1-(Imidazol-4-yl)glycerol 3-phosphate. N-(5'-Phospho-D-1'-ribulosylformimino)-5-amino-1-(5''-phospho-D-ribosyl)-4-imidazolecarboxamide + L-Glutamine <=> D-erythro-1-(Imidazol-4-yl)glycerol 3-phosphate + 1-(5'-Phosphoribosyl)-5-amino-4-imidazolecarboxamide + L-Glutamate (R04558, EC 4.3.2.10). Catalysed by imidazole glycerol-phosphate synthase subunit HisF: Pelsub_P1972; imidazole glycerol-phosphate synthase subunit HisH: Pelsub_P1974.
(6) D-erythro-1-(Imidazol-4-yl)glycerol 3-phosphate => 3-(Imidazol-4-yl)-2-oxopropyl phosphate. D-erythro-1-(Imidazol-4-yl)glycerol 3-phosphate <=> 3-(Imidazol-4-yl)-2-oxopropyl phosphate + H2O (R03457, EC 4.2.1.19). Catalysed by imidazoleglycerol-phosphate dehydratase: Pelsub_P1975.
(7) 3-(Imidazol-4-yl)-2-oxopropyl phosphate => L-Histidinol phosphate. L-Histidinol phosphate + 2-Oxoglutarate <=> 3-(Imidazol-4-yl)-2-oxopropyl phosphate + L-Glutamate (R03243, EC 2.6.1.9). Catalysed by histidinol-phosphate aminotransferase: Pelsub_P0739, Pelsub_P1976.
(8) L-Histidinol phosphate => L-Histidinol. Reaction R03013. No gene is listed for this step.
(9) L-Histidinol => L-Histidinal. L-Histidinol + NAD+ <=> L-Histidinal + NADH + H+ (R03012, EC 1.1.1.23). Catalysed by histidinol dehydrogenase: Pelsub_P1977.
(10) L-Histidinal => L-Histidine. L-Histidinal + H2O + NAD+ <=> L-Histidine + NADH + H+ (R01163, EC 1.1.1.23). Catalysed by histidinol dehydrogenase: Pelsub_P1977.

[Arginine biosynthesis, glutamate => acetylcitrulline => arginine (module M00845, partly present)]
(1) L-Glutamate => N-Acetyl-L-glutamate. Acetyl-CoA + L-Glutamate <=> CoA + N-Acetyl-L-glutamate (R00259, EC 2.3.1.1). Catalysed by N-acetylglutamate synthase: Pelsub_P1125.
(2) N-Acetyl-L-glutamate => N-Acetyl-L-glutamate 5-phosphate. Reaction R02649. No gene is listed for this step.
(3) N-Acetyl-L-glutamate 5-phosphate => N-Acetyl-L-glutamate 5-semialdehyde. Reaction R03443. No gene is listed for this step.
(4) N-Acetyl-L-glutamate 5-semialdehyde => N-Acetylornithine. Reaction R02283. No gene is listed for this step.
(5) N-Acetylornithine + Carbamoyl phosphate => N-Acetyl-L-citrulline. Carbamoyl phosphate + N-Acetylornithine <=> Orthophosphate + N-Acetyl-L-citrulline (R07245, EC 2.1.3.9). Catalysed by N-acetylornithine carbamoyltransferase: Pelsub_P2197.
(6) N-Acetyl-L-citrulline => L-Citrulline. N-Acetyl-L-citrulline + H2O <=> Acetate + L-Citrulline (R09107, EC 3.5.1.16). Catalysed by acetylornithine deacetylase: Pelsub_P0608, Pelsub_P0609.
(7) L-Citrulline + L-Aspartate => N-(L-Arginino)succinate. Reaction R01954 (Pelsub_P1873), as in step 2 of module M00844.
(8) N-(L-Arginino)succinate => L-Arginine + Fumarate. Reaction R01086 (Pelsub_P1874), as in step 3 of module M00844.

[Ornithine biosynthesis, mediated by LysW, glutamate => ornithine (module M00763, partly present)]
(1) L-Glutamate => LysW-L-glutamate. Reaction R10929. No gene is listed for this step.
(2) LysW-L-glutamate => LysW-L-glutamyl 5-phosphate. LysW-L-glutamate + ATP <=> LysW-L-glutamyl 5-phosphate + ADP (R10930, EC 2.7.2.19). Catalysed by [amino group carrier protein]-L-2-aminoadipate/L-glutamate 6-kinase: Pelsub_P1478.
(3) LysW-L-glutamyl 5-phosphate => LysW-L-glutamate 5-semialdehyde. LysW-L-glutamyl 5-phosphate + NADPH + H+ <=> LysW-L-glutamate 5-semialdehyde + NADP+ + Orthophosphate (R10931, EC 1.2.1.106). Catalysed by [amino group carrier protein]-6-phospho-L-2-aminoadipate/5-phospho-L-glutamate reductase: Pelsub_P1479.
(4) LysW-L-glutamate 5-semialdehyde => LysW-L-ornithine. LysW-L-glutamate 5-semialdehyde + L-Glutamate <=> LysW-L-ornithine + 2-Oxoglutarate (R10932, EC 2.6.1.-). Catalysed by [amino-group carrier protein]-gamma-(L-lysyl/L-ornithyl)-L-glutamate aminotransferase: Pelsub_P1477.
(5) LysW-L-ornithine => L-Ornithine. LysW-L-ornithine + H2O <=> L-Ornithine + alpha-Aminoadipate carrier protein LysW (R10933, EC 3.5.1.132). Catalysed by [amino group carrier protein]-lysine/ornithine hydrolase: Pelsub_P1476.

[Phenylalanine biosynthesis, chorismate => phenylpyruvate => phenylalanine (module M00024, partly present)]
(1) Chorismate <=> Prephenate (R01715, EC 5.4.99.5). Catalysed by chorismate mutase: Pelsub_P1218.
(2) Prephenate => Phenylpyruvate. Prephenate <=> Phenylpyruvate + H2O + CO2 (R01373, EC 4.2.1.51). Catalysed by prephenate dehydratase: Pelsub_P1217.
(3) Phenylpyruvate => L-Phenylalanine. L-Phenylalanine + 2-Oxoglutarate <=> Phenylpyruvate + L-Glutamate (R00694, EC 2.6.1.1, 2.6.1.9). Catalysed by aspartate aminotransferase: Pelsub_P1216; histidinol-phosphate aminotransferase: Pelsub_P0739, Pelsub_P1976.

[Tyrosine biosynthesis, chorismate => HPP => tyrosine (module M00025, partly present)]
(1) Chorismate => Prephenate. Reaction R01715 (Pelsub_P1218), as in step 1 of module M00024.
(2) Prephenate => 3-(4-Hydroxyphenyl)pyruvate. Prephenate + NAD+ <=> 3-(4-Hydroxyphenyl)pyruvate + CO2 + NADH + H+ (R01728, EC 1.3.1.12). Catalysed by prephenate dehydrogenase: Pelsub_P0719, Pelsub_P1220.
(3) 3-(4-Hydroxyphenyl)pyruvate => L-Tyrosine. L-Tyrosine + 2-Oxoglutarate <=> 3-(4-Hydroxyphenyl)pyruvate + L-Glutamate (R00734, EC 2.6.1.1, 2.6.1.9). Catalysed by aspartate aminotransferase: Pelsub_P1216; histidinol-phosphate aminotransferase: Pelsub_P0739, Pelsub_P1976.

[Isoleucine biosynthesis, pyruvate => 2-oxobutanoate (module M00535, partly present)]
(1) Pyruvate => (R)-2-Methylmalate. Reaction R07399. No gene is listed for this step.
(2) (R)-2-Methylmalate => 2-Methylmaleate. (R)-2-Methylmalate <=> 2-Methylmaleate + H2O (R03896, EC 4.2.1.35). Catalysed by 3-isopropylmalate/(R)-2-methylmalate dehydratase large subunit: Pelsub_P0433, Pelsub_P2053; 3-isopropylmalate/(R)-2-methylmalate dehydratase small subunit: Pelsub_P0434, Pelsub_P2052.
(3) 2-Methylmaleate => D-erythro-3-Methylmalate. 2-Methylmaleate + H2O <=> D-erythro-3-Methylmalate (R03898, EC 4.2.1.35). Catalysed by 3-isopropylmalate/(R)-2-methylmalate dehydratase large subunit: Pelsub_P0433, Pelsub_P2053; 3-isopropylmalate/(R)-2-methylmalate dehydratase small subunit: Pelsub_P0434, Pelsub_P2052.
(4) D-erythro-3-Methylmalate => 2-Oxobutanoate. 2-Oxobutanoate + CO2 + NADH + H+ <=> D-erythro-3-Methylmalate + NAD+ (R00994, EC 1.1.1.85). Catalysed by 3-isopropylmalate dehydrogenase: Pelsub_P0436.

[Formaldehyde assimilation, ribulose monophosphate pathway (module M00345, partly present)]
(1) D-Ribulose 5-phosphate + Formaldehyde <=> D-arabino-Hex-3-ulose 6-phosphate. Reaction R05338. No gene is listed for this step.
(2) D-arabino-Hex-3-ulose 6-phosphate <=> D-Fructose 6-phosphate. Reaction R05339. No gene is listed for this step.
(3) D-Fructose 6-phosphate <=> D-Fructose 1,6-bisphosphate. ATP + D-Fructose 6-phosphate <=> ADP + D-Fructose 1,6-bisphosphate (R00756, EC 2.7.1.11). Catalysed by 6-phosphofructokinase 1: Pelsub_P1849; ATP-dependent phosphofructokinase / diphosphate-dependent phosphofructokinase: Pelsub_P1726, Pelsub_P2793.
(4) D-Fructose 1,6-bisphosphate <=> D-Glyceraldehyde 3-phosphate. D-Fructose 1,6-bisphosphate <=> Glycerone phosphate + D-Glyceraldehyde 3-phosphate (R01068, EC 4.1.2.13). Catalysed by fructose-bisphosphate aldolase, class I: Pelsub_P2321; fructose-bisphosphate aldolase, class II: Pelsub_P0817, Pelsub_P1026, Pelsub_P1245; fructose-bisphosphate aldolase / 2-amino-3,7-dideoxy-D-threo-hept-6-ulosonate synthase: Pelsub_P0311, Pelsub_P1007.

[Further reactions]
* N-Succinyl-LL-2,6-diaminoheptanedioate => LL-2,6-Diaminoheptanedioate. N-Succinyl-LL-2,6-diaminoheptanedioate + H2O <=> Succinate + LL-2,6-Diaminoheptanedioate (R02734, EC 3.5.1.18). Catalysed by succinyl-diaminopimelate desuccinylase: Pelsub_P0604, Pelsub_P2781.
* L-Methionine => S-Adenosyl-L-methionine. Orthophosphate + Diphosphate + S-Adenosyl-L-methionine <=> ATP + L-Methionine + H2O (R00177, EC 2.5.1.6). Catalysed by S-adenosylmethionine synthetase: Pelsub_P2558.
* N-(5-Phospho-D-ribosyl)anthranilate <=> 1-(2-Carboxyphenylamino)-1-deoxy-D-ribulose 5-phosphate (R03509, EC 5.3.1.24). Catalysed by phosphoribosylanthranilate isomerase: Pelsub_P0745.
* Indoleglycerol phosphate => L-Tryptophan. L-Serine + Indoleglycerol phosphate <=> L-Tryptophan + D-Glyceraldehyde 3-phosphate + H2O (R02722, EC 4.2.1.20). Catalysed by tryptophan synthase alpha chain: Pelsub_P2146, Pelsub_P2147; tryptophan synthase beta chain: Pelsub_P2148; tryptophan synthase beta chain: Pelsub_P1876.
* N-Acetylornithine => L-Ornithine. N-Acetylornithine + H2O <=> Acetate + L-Ornithine (R00669, EC 3.5.1.16). Catalysed by acetylornithine deacetylase: Pelsub_P0608, Pelsub_P0609.
* Homoisocitrate => 2-Oxoadipate. Homoisocitrate + NAD+ <=> 2-Oxoadipate + CO2 + NADH + H+ (R01934, EC 1.1.1.87). Catalysed by homoisocitrate dehydrogenase: Pelsub_P2051.
* 3-Phospho-D-glycerate <=> 3-Phosphonooxypyruvate. 3-Phospho-D-glycerate + NAD+ <=> 3-Phosphonooxypyruvate + NADH + H+ (R01513, EC 1.1.1.95). Catalysed by D-3-phosphoglycerate dehydrogenase / 2-oxoglutarate reductase: Pelsub_P0993, Pelsub_P2682.
* L-Arogenate => L-Phenylalanine. L-Arogenate <=> L-Phenylalanine + H2O + CO2 (R00691, EC 4.2.1.51). Catalysed by prephenate dehydratase: Pelsub_P1217.
* D-Ribose 5-phosphate => 5-Phospho-alpha-D-ribose 1-diphosphate. ATP + D-Ribose 5-phosphate <=> AMP + 5-Phospho-alpha-D-ribose 1-diphosphate (R01049, EC 2.7.6.1). Catalysed by ribose-phosphate pyrophosphokinase: Pelsub_P0522.
* 3-Methyl-2-oxobutanoic acid => alpha-Isopropylmalate. alpha-Isopropylmalate + CoA <=> Acetyl-CoA + 3-Methyl-2-oxobutanoic acid + H2O (R01213, EC 2.3.3.13). Catalysed by 2-isopropylmalate synthase: Pelsub_P0432, Pelsub_P0435, Pelsub_P2054.
* alpha-Isopropylmalate => (2R,3S)-3-Isopropylmalate. (2R,3S)-3-Isopropylmalate <=> alpha-Isopropylmalate (R10170, EC 4.2.1.33). Catalysed by 3-isopropylmalate/(R)-2-methylmalate dehydratase large subunit: Pelsub_P0433, Pelsub_P2053; 3-isopropylmalate/(R)-2-methylmalate dehydratase small subunit: Pelsub_P0434, Pelsub_P2052.
* (2R,3S)-3-Isopropylmalate => 4-Methyl-2-oxopentanoate. (2R,3S)-3-Isopropylmalate + NAD+ <=> 4-Methyl-2-oxopentanoate + CO2 + NADH + H+ (R10052, EC 1.1.1.85). Catalysed by 3-isopropylmalate dehydrogenase: Pelsub_P0436.
* L-Aspartate <=> Oxaloacetate. L-Aspartate + 2-Oxoglutarate <=> Oxaloacetate + L-Glutamate (R00355, EC 2.6.1.1). Catalysed by aspartate aminotransferase: Pelsub_P1216.
* L-Aspartate => L-Asparagine. ATP + L-Aspartate + L-Glutamine + H2O <=> AMP + Diphosphate + L-Asparagine + L-Glutamate (R00578, EC 6.3.5.4). Catalysed by asparagine synthase (glutamine-hydrolysing): Pelsub_P0634.
* L-Glutamate => L-Glutamine. ATP + L-Glutamate + Ammonia <=> ADP + Orthophosphate + L-Glutamine (R00253, EC 6.3.1.2). Catalysed by glutamine synthetase: Pelsub_P1448.
* L-Glutamine => L-Glutamate. 2 L-Glutamate + NADP+ <=> L-Glutamine + 2-Oxoglutarate + NADPH + H+ (R00114, EC 1.4.1.13). Catalysed by glutamate synthase (NADPH) large chain: Pelsub_P1877; glutamate synthase (NADPH) small chain: Pelsub_P2795.
* L-Threonine <=> Glycine. L-Threonine <=> Glycine + Acetaldehyde (R00751, EC 4.1.2.48). Catalysed by threonine aldolase: Pelsub_P1413.
* Glycine <=> L-Serine. 5,10-Methylenetetrahydrofolate + Glycine + H2O <=> Tetrahydrofolate + L-Serine (R00945, EC 2.1.2.1). Catalysed by glycine hydroxymethyltransferase: Pelsub_P1624.
* (S)-1-Pyrroline-5-carboxylate => L-Proline. L-Proline + NAD+ <=> (S)-1-Pyrroline-5-carboxylate + NADH + H+ (R01248, EC 1.5.1.2). Catalysed by pyrroline-5-carboxylate reductase: Pelsub_P1456.
* O-Phospho-L-serine => L-Cysteine. O-Phospho-L-serine + Hydrogen sulfide <=> L-Cysteine + Orthophosphate (R07274, EC 2.5.1.47). Catalysed by cysteine synthase: Pelsub_P0068, Pelsub_P2189.
* L-Histidinol => L-Histidine. L-Histidinol + 2 NAD+ + H2O <=> L-Histidine + 2 NADH + 2 H+ (R01158, EC 1.1.1.23). Catalysed by histidinol dehydrogenase: Pelsub_P1977.
* L-Leucine <=> 4-Methyl-2-oxopentanoate. L-Leucine + 2-Oxoglutarate <=> 4-Methyl-2-oxopentanoate + L-Glutamate (R01090, EC 2.6.1.42). Catalysed by branched-chain amino acid aminotransferase: Pelsub_P0437.

[Modules complete in this genome]
* Valine/isoleucine biosynthesis, pyruvate => valine / 2-oxobutanoate => isoleucine (M00019)
* Cysteine biosynthesis, serine => cysteine (M00021)
* Lysine biosynthesis, mediated by LysW, 2-aminoadipate => lysine (M00031)
* Citrate cycle, first carbon oxidation, oxaloacetate => 2-oxoglutarate (M00010)
* Glycolysis, core module involving three-carbon compounds (M00002)
* PRPP biosynthesis, ribose-5P => PRPP (M00005)
* Pentose phosphate pathway, non-oxidative phase, fructose-6P => ribose-5P (M00007)
* Proline biosynthesis, glutamate => proline (M00015)
* Threonine biosynthesis, aspartate => homoserine => threonine (M00018)
* Leucine biosynthesis, 2-oxoisovalerate => 2-oxoisocaproate (M00432)
* Arginine biosynthesis, ornithine => arginine (M00844)
